One subsystem of AGORA2 Helicobacter pylori GAM263BFi, a genome-scale metabolic model of Helicobacter pylori GAM263BFi, version 2.01: 9 reactions and 19 genes.
Reactions are grouped by the subsystem they have in other AGORA2 strains.

1. aldehyde dehydrogenase (aminoacetaldehyde, nad[c]), EC 1.2.1.3
   Aminoacetaldehyde + H2O + NAD+ <=> Glycine + 2 H+ + NADH  (cytoplasm)
   Genes: WP_001956385.1
   MetaNetX MNXR27865

2. Acetyl-CoA:carbon-dioxide ligase (ADP-forming), EC 6.4.1.2
   Acetyl-CoA + Carboxybiotin-carboxyl-carrier protein => Holocarboxylase (biotin covalent bound to Lys residue of apoC) + Malonyl-CoA  (cytoplasm)
   Genes: HMPREF1419_RS04985 and HMPREF1419_RS05745
   MetaNetX MNXR48676

3. acetate kinase, EC 2.7.2.1
   Acetate + ATP <=> Acetyl phosphate + ADP  (cytoplasm)
   Genes: HMPREF1419_RS03585 or WP_025451337.1
   MetaNetX MNXR390

4. phosphotransacetylase, EC 2.3.1.8
   Acetyl-CoA + phosphate <=> Acetyl phosphate + CoA  (cytoplasm)
   Genes: WP_025451338.1 or HMPREF1419_RS03590
   MetaNetX MNXR4502

5. Acyl-CoA hydrolase
   Acyl coenzyme A + H2O <=> R total + CoA + 2 H+  (cytoplasm)
   Genes: HMPREF1419_RS08770

6. (R)-Acetoin racemase
   (R)-Acetoin <=> (S)-Acetoin  (cytoplasm)
   Genes: HMPREF1419_RS04390 or WP_025450360.1

7. (S)-alpha-hydroxyglutarate dehydrogenase
   NAD+ + (S)-2-Hydroxyglutarate <=> 2-Oxoglutarate + H+ + NADH  (cytoplasm)
   Genes: HMPREF1419_RS09570 or WP_001955620.1

8. alcohol dehydrogenase (glycerol), EC 1.1.1.1
   D-Glyceraldehyde + H+ + NADH <=> Glycerol + NAD+  (cytoplasm)
   Genes: WP_025451373.1 or HMPREF1419_RS05435 or HMPREF1419_RS04430
   MetaNetX MNXR68334

9. Pyruvate-flavodoxin oxidoreductase (EC 1.2.7.-), EC 1.2.7.1
   Acetyl-CoA + CO2 + Reduced ferredoxin <=> CoA + Oxidized ferredoxin + H+ + Pyruvate  (cytoplasm)
   Genes: HMPREF1419_RS08735 or HMPREF1419_RS08720 or HMPREF1419_RS08725 or HMPREF1419_RS08730
   MetaNetX MNXR84837

Subsystem: Pyruvate metabolism